AGORA2 Escherichia coli PA35: Folate metabolism
Organism: Escherichia coli PA35
24 reactions and 19 genes.

- chorismate + L-glutamine -> 4-amino-4-deoxychorismate + L-glutamate in the cytosol. 4-amino-4-deoxychorismate synthase (EC 2.6.1.85), encoded by 1051352.3.2691_22.peg or 1051352.3.4366_21.peg.
- 4-amino-4-deoxychorismate -> 4-Aminobenzoate + proton + Pyruvate in the cytosol. 4-aminobenzoate synthase (EC 4.1.3.38), encoded by 1051352.3.1851.peg.
- 2-Amino-4-hydroxy-6-hydroxymethyl-7,8-dihydropteridine + 4-Aminobenzoate -> Dihydropteroate + Water in the cytosol. dihydropteroate synthase (EC 2.5.1.15), encoded by BC24_RS05315.
- ATP + Dihydropteroate + L-glutamate -> ADP + 7,8-Dihydrofolate + proton + hydrogenphosphate in the cytosol. dihydrofolate synthase (EC 6.3.2.12), encoded by 1051352.3.3293_11_19.peg.
- 7,8-Dihydrofolate + Nicotinamide adenine dinucleotide phosphate <-> Folate + Nicotinamide adenine dinucleotide phosphate - reduced in the cytosol. dihydrofolate reductase (EC 1.5.1.3), encoded by BC24_RS13550 or BC24_RS22320.
- 7,8-Dihydrofolate + proton + Nicotinamide adenine dinucleotide phosphate - reduced <-> Nicotinamide adenine dinucleotide phosphate + 5,6,7,8-Tetrahydrofolate in the cytosol. Dihydrofolate Reductase (EC 1.5.1.3), encoded by 1051352.3.484_12.peg.
- ATP + L-glutamate + 5,6,7,8-Tetrahydrofolate -> ADP + proton + hydrogenphosphate + Tetrahydrofolyl-[Glu](2) in the cytosol. TetrahydrofolateL-glutamate gamma-ligase (ADP-forming) (EC 6.3.2.17), encoded by 1051352.3.3293_11_19.peg.
- 2-Amino-4-hydroxy-6-hydroxymethyl-7,8-dihydropteridine diphosphate + 4-Aminobenzoate -> Dihydropteroate + Diphosphate in the cytosol. dihydropteroate synthase (EC 2.5.1.15), encoded by 1051352.3.4251.peg.
- 10-Formyltetrahydrofolate + ATP + 4 L-glutamate -> 10-formyltetrahydrofolate-[Glu](5) + ADP + 3 Water + proton + hydrogenphosphate in the cytosol. Folylpolyglutamate Synthetase (10Fthf) (EC 6.3.2.17), encoded by BC24_RS09725 and BC24_RS09725.
- 7,8-dihydroneopterin 3-triphosphate(4-) + 3 Water -> Dihydroneopterin + 2 proton + 3 hydrogenphosphate in the cytosol. alkaline phosphatase (Dihydroneopterin) (EC 3.1.3.1), encoded by BC24_RS20530.
- Dihydroneopterin -> 2-Amino-4-hydroxy-6-hydroxymethyl-7,8-dihydropteridine + glycolaldehyde in the cytosol. dihydroneopterin aldolase (EC 4.1.2.25), encoded by 1051352.3.4128_7.peg.
- 2-Amino-4-hydroxy-6-hydroxymethyl-7,8-dihydropteridine + ATP -> 2-Amino-4-hydroxy-6-hydroxymethyl-7,8-dihydropteridine diphosphate + AMP + proton in the cytosol. 2-amino-4-hydroxy-6-hydroxymethyldihydropteridine diphosphokinase (EC 2.7.6.3), encoded by 1051352.3.582.peg.
- meso-2,6-Diaminoheptanedioate + Water + Nicotinamide adenine dinucleotide phosphate <-> proton + L-2-Amino-6-oxopimelate + Nicotinamide adenine dinucleotide phosphate - reduced + Ammonium in the cytosol. Meso-diaminopimelate D-dehydrogenase (EC 1.4.1.16), encoded by 1051352.3.3875.peg.
- 7,8-dihydroneopterin 3-triphosphate(4-) + Water -> Dihydroneopterin monophosphate + proton + Diphosphate in the cytosol. Dihydroneopterin triphosphate pyrophosphatase (EC 3.6.1.-), no gene assigned.
- Dihydroneopterin monophosphate + Water -> Dihydroneopterin + hydrogenphosphate in the cytosol. Dihydroneopterin monophosphate dephosphorylase (EC 3.6.1.-), no gene assigned.
- 5-formyltetrahydrofolate(2-) + ATP -> ADP + 5,10-Methenyltetrahydrofolate + hydrogenphosphate in the cytosol. 5-Formethyltetrahydrofolate Cyclo-Ligase (EC 6.3.3.2), encoded by BC24_RS00070.
- Water + 5,10-Methenyltetrahydrofolate <-> 10-Formyltetrahydrofolate + proton in the cytosol. Methenyltetrahydrofolate Cyclohydrolase (EC 3.5.4.9), encoded by BC24_RS19775 and BC24_RS19775.
- 10-Formyltetrahydrofolate + Water -> Formate + proton + 5,6,7,8-Tetrahydrofolate in the cytosol. formyltetrahydrofolate deformylase (EC 3.5.1.10), encoded by BC24_RS15390.
- 5,10-Methylenetetrahydrofolate + Nicotinamide adenine dinucleotide phosphate <-> 5,10-Methenyltetrahydrofolate + Nicotinamide adenine dinucleotide phosphate - reduced in the cytosol. Methylenetetrahydrofolate Dehydrogenase (NADP) (EC 1.5.1.5), encoded by BC24_RS19775 and BC24_RS19775.
- 5-Methyltetrahydrofolate + Nicotinamide adenine dinucleotide phosphate <-> 2 proton + 5,10-Methylenetetrahydrofolate + Nicotinamide adenine dinucleotide phosphate - reduced in the cytosol. methylenetetrahydrofolate reductase NADPH2 (EC 1.5.1.20), encoded by BC24_RS01595.
- GTP + Water -> Formamidopyrimidine nucleoside triphosphate in the cytosol. GTP 7, 8-8, 9-Dihydrolase (EC 3.5.4.16), encoded by BC24_RS10495.
- Formamidopyrimidine nucleoside triphosphate + Water -> 2,5-Diaminopyrimidine nucleoside triphosphate + Formate + proton in the cytosol. Formamidopyrimidine Nucleoside Triphosphate 7, 8-8, 9-Dihydrolase (EC 3.5.4.16), encoded by BC24_RS10495.
- 2,5-Diaminopyrimidine nucleoside triphosphate -> 2,5-Diamino-6-(5-triphosphoryl-3,4-trihydroxy-2-oxopentyl)- amino-4-oxopyrimidine in the cytosol. GTP 7, 8-8, 9-Dihydrolase (EC 3.5.4.16), encoded by BC24_RS10495.
- 7,8-dihydroneopterin 3-triphosphate(4-) + Water -> 2,5-Diamino-6-(5-triphosphoryl-3,4-trihydroxy-2-oxopentyl)- amino-4-oxopyrimidine in the cytosol. 2-Amino-4-Hydroxy-6- (Erythro-1, 2, 3-Trihydroxypropyl) Dihydropteridine Triphosphate 7, 8-8, 9-Dihydrolase (EC 3.5.4.16), encoded by BC24_RS10495.

Genes: 1051352.3.1851.peg, 1051352.3.2691_22.peg, 1051352.3.4366_21.peg, BC24_RS20530, 1051352.3.3875.peg, BC24_RS13550, BC24_RS22320, 1051352.3.484_12.peg, 1051352.3.3293_11_19.peg, 1051352.3.4128_7.peg, BC24_RS05315, 1051352.3.4251.peg, BC24_RS09725, BC24_RS00070, BC24_RS15390, 1051352.3.582.peg, BC24_RS01595, BC24_RS19775, BC24_RS10495